Pyruvate metabolism in Helicobacter pylori Shi417
Subsystem of 1163739.3 (emmamglass/PATHGENN), a genome-scale metabolic model of Helicobacter pylori Shi417. It holds 6 reactions and 7 genes.
The model file names no subsystems; reactions are grouped by the subsystem or pathway that their identifiers have in BiGG, VMH, KEGG or MetaCyc, so a group may be only a fragment of its pathway.
Identifiers like hhr:HPSH417_00580 are KEGG genes, often of other species, which seem to stand in for this genome's matching genes.

reaction | equation | compartment | EC | gene rule | PMID
rxn33266_c: ATP:pyruvate, water phosphotransferase | Pyruvate + H2O + ATP => Phosphate + AMP + Phosphoenolpyruvate + 3 H+ | cytosol | 2.7.9.2 | hhr:HPSH417_00580 | -
rxn33079_c: Glyoxalase Ii | (R)-S-Lactoylglutathione + H2O <=> GSH + D-Lactate + H+ | cytosol | 3.1.2.6 | crs:FQB35_10115 or roc:HF520_14930 or hps:HPSH_02745 | -
rxn00935_c: (S)-Malate:(acceptor) oxidoreductase | L-Malate + FAD <=> Oxaloacetate + FADH2 | cytosol | 1.1.5.4 | hhr:HPSH417_00410 | -
rxn34196_c: Acylphosphatase | H2O + Acetylphosphate => Phosphate + Acetate + H+ | cytosol | 3.6.1.7 | cma:Cmaq_1977 | -
rxn32413_c: ATP:acetate adenylyltransferase | ATP + Acetate => Acetyl adenylate + PPi | cytosol | 6.2.1.1 | lok:Loa_02491 | -
rxn33484_c: Acetyl Adenylate:Coa Acetyltransferase | CoA + Acetyl adenylate <=> AMP + Acetyl-CoA + H+ | cytosol | 6.2.1.1 | lok:Loa_02491 | -